One subsystem of phaeogem Ectocarpus sp2 MALE, a genome-scale metabolic model of Ectocarpus: 7 reactions and 33 genes.

1. 2-Phospho-D-glycerate hydro-lyase
   2-phospho-D-glycerate ⇌ phosphoenolpyruvate + H2O  (cytosol)
   Genes: (Ecto_sp2_M_contig4162_10171_1) or (Ecto_sp2_M_contig1280_2048_1)

2. ATP:pyruvate O2-phosphotransferase
   H+ + phosphoenolpyruvate + ADP → pyruvate + ATP  (cytosol)
   Genes: (Ecto_sp2_M_contig256_7120_1) or (Ecto_sp2_M_contig12917_2137_1) or (Ecto_sp2_M_contig345_8962_1) or (Ecto_sp2_M_contig22244_6227_1)

3. D-lactate dehydrogenase
   (R)-lactate + NAD+ ⇌ pyruvate + NADH + H+  (cytosol)
   Genes: (Ecto_sp2_M_contig7238_14247_1) or (Ecto_sp2_M_contig1914_5165_1)

4. D-Fructose 6-phosphate:D-glyceraldehyde-3-phosphate glycolaldehyde transferase
   D-erythrose 4-phosphate + D-xylulose 5-phosphate ⇌ β-D-fructofuranose 6-phosphate + D-glyceraldehyde 3-phosphate  (cytosol)
   Genes: (Ecto_sp2_M_contig2604_7236_1) or (Ecto_sp2_M_contig1401_2820_1) or (Ecto_sp2_M_contig5290_11812_1)

5. D-Glyceraldehyde-3-phosphate:NAD+ oxidoreductase(phosphorylating)
   D-glyceraldehyde 3-phosphate + phosphate + NAD+ ⇌ H+ + 3-phospho-D-glyceroyl phosphate + NADH  (cytosol)
   Genes: (Ecto_sp2_M_contig6237_13072_1) or (Ecto_sp2_M_contig13446_2456_1) or (Ecto_sp2_M_contig1047_375_1) or (Ecto_sp2_M_contig16083_3896_1) or (Ecto_sp2_M_contig16083_3896_1 and Ecto_sp2_M_contig13446_2456_1)

6. ATP:3-phospho-D-glycerate 1-phosphotransferase
   3-phospho-D-glycerate + ATP ⇌ 3-phospho-D-glyceroyl phosphate + ADP  (cytosol)
   Genes: (Ecto_sp2_M_contig881_15790_1) or (Ecto_sp2_M_contig3007_8141_1) or (Ecto_sp2_M_contig5391_11950_1) or (Ecto_sp2_M_contig822_15201_1) or (Ecto_sp2_M_contig338_8839_1) or (Ecto_sp2_M_contig1234_1732_1) or (Ecto_sp2_M_contig1010_93_1) or (Ecto_sp2_M_contig1010_93_1 and Ecto_sp2_M_contig338_8839_1) or (Ecto_sp2_M_contig881_15790_1 and Ecto_sp2_M_contig1627_3978_1) or (Ecto_sp2_M_contig1627_3978_1) or (Ecto_sp2_M_contig1234_1733_1) or (Ecto_sp2_M_contig1234_1733_1 and Ecto_sp2_M_contig1234_1732_1)

7. 2-Phospho-D-glycerate 2,3-phosphomutase
   2-phospho-D-glycerate ⇌ 3-phospho-D-glycerate  (cytosol)
   Genes: (Ecto_sp2_M_contig300_8123_1) or (Ecto_sp2_M_contig14093_2867_1) or (Ecto_sp2_M_contig8073_15074_1) or (Ecto_sp2_M_contig1616_3926_1) or (Ecto_sp2_M_contig5977_12744_1) or (Ecto_sp2_M_contig2214_6196_1) or (Ecto_sp2_M_contig387_9702_1) or (Ecto_sp2_M_contig2587_7191_1) or (Ecto_sp2_M_contig2537_7057_1)

Subsystem: superpathway of glucose and xylose degradation